A KEGG organism pathway
Organism: Coprobacter secundus subsp. similis (Prokaryotes > Bacteria > Bacteroidota > Coprobacter)
The steps and any description are KEGG's general ones. This genome's genes are matched to them by orthology.

[Reactions]
* Sulfate => Adenylyl sulfate. ATP + Sulfate <=> Diphosphate + Adenylyl sulfate (R00529, EC 2.7.7.4). Catalysed by sulfate adenylyltransferase subunit 1: cysN (Cop2CBH44_28430); sulfate adenylyltransferase subunit 2: cysD (Cop2CBH44_28440).
* Adenylyl sulfate => 3'-Phosphoadenylyl sulfate. ATP + Adenylyl sulfate <=> ADP + 3'-Phosphoadenylyl sulfate (R00509, EC 2.7.1.25). Catalysed by adenylylsulfate kinase: cysC (Cop2CBH44_28450).
* Hydrogen sulfide => L-Cysteine. O-Acetyl-L-serine + Hydrogen sulfide <=> L-Cysteine + Acetate (R00897, EC 2.5.1.47). Catalysed by cysteine synthase: Cop2CBH44_18000.

This pathway is Sulfur cycle - Coprobacter secundus subsp. similis.
KEGG pathway copr01320
Class: Pathway map

[Modules complete in this genome]
* Cysteine biosynthesis, serine => cysteine (M00021)
